One subsystem of Model Exported from COBRA Toolbox (hongzhonglu/yeast_GEM_multi_omics_analysis), a genome-scale metabolic model of Saccharomyces cerevisiae S288C: 51 reactions and 17 genes.

1. 4PP-IP5 depyrophosphorylation to IP6
   4-diphospho-1D-myo-inositol pentakisphosphate + H2O => H+ + myo-inositol hexakisphosphate + phosphate  (cytoplasm)
   Genes: VIP1 or DDP1
   Note: model.S(601,56) curated (PR #222) | rxnDirection curated (PR #227)

2. 5-diphosphoinositol-1,2,3,4,6-pentakisphosphate diphosphohydrolase
   5-diphospho-1D-myo-inositol pentakisphosphate + H2O => H+ + myo-inositol hexakisphosphate + phosphate  (cytoplasm)
   Genes: DDP1
   Note: model.S(601,65) curated (PR #222)

3. 5PP-IP5 pyrophosphorylation to 4,5-PP2-IP4
   5-diphospho-1D-myo-inositol pentakisphosphate + 2 H+ + phosphate <=> 4,5-bis(diphospho)-1D-myo-inositol tetrakisphosphate + H2O  (cytoplasm)
   Genes: VIP1

4. 5PP-IP5 pyrophosphorylation to 5,6-PP2-IP4
   5-diphospho-1D-myo-inositol pentakisphosphate + 2 H+ + phosphate <=> 5,6-bis(diphospho)-1D-myo-inositol tetrakisphosphate + H2O  (cytoplasm)
   Genes: VIP1

5. diphosphoinositol-1,3,4,6-tetrakisphosphate diphosphohydrolase
   5,6-bis(diphospho)-1D-myo-inositol tetrakisphosphate + 3 H2O => 3 H+ + myo-inositol 1,3,4,5,6-pentakisphosphate + 3 phosphate  (cytoplasm)
   Genes: DDP1
   Note: model.S(601,314) curated (PR #222)

6. 6PP-IP5 depyrophosphorylation to IP6
   6-diphospho-1D-myo-inositol pentakisphosphate + H2O => H+ + myo-inositol hexakisphosphate + phosphate  (cytoplasm)
   Genes: VIP1 or DDP1
   Note: model.S(601,75) curated (PR #222) | rxnDirection curated (PR #227)

7. myo-inositol-1-phosphate synthase
   D-glucose 6-phosphate => 1D-myo-inositol 1-phosphate  (cytoplasm)
   Genes: INO1

8. myo-inositol 1-phosphatase
   1D-myo-inositol 1-phosphate + H2O => myo-inositol + phosphate  (cytoplasm)
   Genes: INM2 or INM1

9. PI synthase (1-16:1, 2-16:1), ER membrane
   CDP-diacylglycerol (1-16:1, 2-16:1) + myo-inositol => 2 H+ + CMP + 1-phosphatidyl-1D-myo-inositol (1-16:1, 2-16:1)  (cytoplasm)
   Genes: PIS1
   Note: model.S(1281,1147) curated (PR #222)

10. PI synthase (1-18:0, 2-18:1), ER membrane
   CDP-diacylglycerol (1-18:0, 2-18:1) + myo-inositol => 2 H+ + CMP + 1-phosphatidyl-1D-myo-inositol (1-18:0, 2-18:1)  (cytoplasm)
   Genes: PIS1
   Note: model.S(1281,1152) curated (PR #222)

11. phosphatidylinositol 4-kinase (1-16:0, 2-16:1), cell envelope
   H+ + ATP + 1-phosphatidyl-1D-myo-inositol (1-16:0, 2-16:1) => ADP + 1-phosphatidyl-1D-myo-inositol 4-phosphate (1-16:0, 2-16:1)  (cytoplasm)
   Genes: LSB6 or STT4
   Note: model.S(600,1504) curated (PR #222)

12. PI 4-P 5-kinase (1-16:0, 2-16:1), cell envelope
   H+ + ATP + 1-phosphatidyl-1D-myo-inositol 4-phosphate (1-16:0, 2-16:1) => ADP + 1-phosphatidyl-1D-myo-inositol 4,5-bisphosphate (1-16:0, 2-16:1)  (cytoplasm)
   Genes: MSS4
   Note: model.S(600,1552) curated (PR #222)

13. phosphatidylinositol 4-kinase (1-16:1, 2-16:1), cell envelope
   H+ + ATP + 1-phosphatidyl-1D-myo-inositol (1-16:1, 2-16:1) => ADP + 1-phosphatidyl-1D-myo-inositol 4-phosphate (1-16:1, 2-16:1)  (cytoplasm)
   Genes: LSB6 or STT4
   Note: model.S(600,1505) curated (PR #222)

14. PI 4-P 5-kinase (1-16:1, 2-16:1), cell envelope
   H+ + ATP + 1-phosphatidyl-1D-myo-inositol 4-phosphate (1-16:1, 2-16:1) => ADP + 1-phosphatidyl-1D-myo-inositol 4,5-bisphosphate (1-16:1, 2-16:1)  (cytoplasm)
   Genes: MSS4
   Note: model.S(600,1553) curated (PR #222)

15. phosphatidylinositol 4-kinase (1-18:0, 2-16:1), cell envelope
   H+ + ATP + 1-phosphatidyl-1D-myo-inositol (1-18:0, 2-16:1) => ADP + 1-phosphatidyl-1D-myo-inositol 4-phosphate (1-18:0, 2-16:1)  (cytoplasm)
   Genes: LSB6 or STT4
   Note: model.S(600,1506) curated (PR #222)

16. PI 4-P 5-kinase (1-18:0, 2-16:1), cell envelope
   H+ + ATP + 1-phosphatidyl-1D-myo-inositol 4-phosphate (1-18:0, 2-16:1) => ADP + 1-phosphatidyl-1D-myo-inositol 4,5-bisphosphate (1-18:0, 2-16:1)  (cytoplasm)
   Genes: MSS4
   Note: model.S(600,1554) curated (PR #222)

17. phosphatidylinositol 4-kinase (1-18:1, 2-16:1), cell envelope
   H+ + ATP + 1-phosphatidyl-1D-myo-inositol (1-18:1, 2-16:1) => ADP + 1-phosphatidyl-1D-myo-inositol 4-phosphate (1-18:1, 2-16:1)  (cytoplasm)
   Genes: LSB6 or STT4
   Note: model.S(600,1507) curated (PR #222)

18. PI 4-P 5-kinase (1-18:1, 2-16:1), cell envelope
   H+ + ATP + 1-phosphatidyl-1D-myo-inositol 4-phosphate (1-18:1, 2-16:1) => ADP + 1-phosphatidyl-1D-myo-inositol 4,5-bisphosphate (1-18:1, 2-16:1)  (cytoplasm)
   Genes: MSS4
   Note: model.S(600,1555) curated (PR #222)

19. phosphatidylinositol 4-kinase (1-16:0, 2-18:1), cell envelope
   H+ + ATP + 1-phosphatidyl-1D-myo-inositol (1-16:0, 2-18:1) => ADP + 1-phosphatidyl-1D-myo-inositol 4-phosphate (1-16:0, 2-18:1)  (cytoplasm)
   Genes: LSB6 or STT4
   Note: model.S(600,1508) curated (PR #222)

20. PI 4-P 5-kinase (1-16:0, 2-18:1), cell envelope
   H+ + ATP + 1-phosphatidyl-1D-myo-inositol 4-phosphate (1-16:0, 2-18:1) => ADP + 1-phosphatidyl-1D-myo-inositol 4,5-bisphosphate (1-16:0, 2-18:1)  (cytoplasm)
   Genes: MSS4
   Note: model.S(600,1556) curated (PR #222)

21. phosphatidylinositol 4-kinase (1-16:1, 2-18:1), cell envelope
   H+ + ATP + 1-phosphatidyl-1D-myo-inositol (1-16:1, 2-18:1) => ADP + 1-phosphatidyl-1D-myo-inositol 4-phosphate (1-16:1, 2-18:1)  (cytoplasm)
   Genes: LSB6 or STT4
   Note: model.S(600,1509) curated (PR #222)

22. PI 4-P 5-kinase (1-16:1, 2-18:1), cell envelope
   H+ + ATP + 1-phosphatidyl-1D-myo-inositol 4-phosphate (1-16:1, 2-18:1) => ADP + 1-phosphatidyl-1D-myo-inositol 4,5-bisphosphate (1-16:1, 2-18:1)  (cytoplasm)
   Genes: MSS4
   Note: model.S(600,1557) curated (PR #222)

23. phosphatidylinositol 4-kinase (1-18:0, 2-18:1), cell envelope
   H+ + ATP + 1-phosphatidyl-1D-myo-inositol (1-18:0, 2-18:1) => ADP + 1-phosphatidyl-1D-myo-inositol 4-phosphate (1-18:0, 2-18:1)  (cytoplasm)
   Genes: LSB6 or STT4
   Note: model.S(600,1510) curated (PR #222)

24. PI 4-P 5-kinase (1-18:0, 2-18:1), cell envelope
   H+ + ATP + 1-phosphatidyl-1D-myo-inositol 4-phosphate (1-18:0, 2-18:1) => ADP + 1-phosphatidyl-1D-myo-inositol 4,5-bisphosphate (1-18:0, 2-18:1)  (cytoplasm)
   Genes: MSS4
   Note: model.S(600,1558) curated (PR #222)

25. phosphatidylinositol 4-kinase (1-18:1, 2-18:1), cell envelope
   H+ + ATP + 1-phosphatidyl-1D-myo-inositol (1-18:1, 2-18:1) => ADP + 1-phosphatidyl-1D-myo-inositol 4-phosphate (1-18:1, 2-18:1)  (cytoplasm)
   Genes: LSB6 or STT4
   Note: model.S(600,1511) curated (PR #222)

26. PI 4-P 5-kinase (1-18:1, 2-18:1), cell envelope
   H+ + ATP + 1-phosphatidyl-1D-myo-inositol 4-phosphate (1-18:1, 2-18:1) => ADP + 1-phosphatidyl-1D-myo-inositol 4,5-bisphosphate (1-18:1, 2-18:1)  (cytoplasm)
   Genes: MSS4
   Note: model.S(600,1559) curated (PR #222)

27. phosphatidylinositol 3-kinase (1-16:0, 2-16:1), vacuolar membrane
   H+ + 1-phosphatidyl-1D-myo-inositol (1-16:0, 2-16:1) + ATP => ADP + 1-phosphatidyl-1D-myo-inositol 3-phosphate (1-16:0, 2-16:1)  (cytoplasm)
   Genes: (VPS15 and VPS34) or (VPS15 and VPS34 and VPS30 and VPS38) or (VPS15 and VPS34 and ATG14 and VPS30 and ATG38)
   Note: model.S(1658,1536) curated (PR #222)

28. phosphatidylinositol 3-kinase (1-16:1, 2-16:1), vacuolar membrane
   H+ + ATP + 1-phosphatidyl-1D-myo-inositol (1-16:1, 2-16:1) => ADP + 1-phosphatidyl-1D-myo-inositol 3-phosphate (1-16:1, 2-16:1)  (cytoplasm)
   Genes: (VPS15 and VPS34) or (VPS15 and VPS34 and VPS30 and VPS38) or (VPS15 and VPS34 and ATG14 and VPS30 and ATG38)
   Note: model.S(1658,1537) curated (PR #222)

29. phosphatidylinositol 3-kinase (1-18:0, 2-16:1), vacuolar membrane
   H+ + ATP + 1-phosphatidyl-1D-myo-inositol (1-18:0, 2-16:1) => ADP + 1-phosphatidyl-1D-myo-inositol 3-phosphate (1-18:0, 2-16:1)  (cytoplasm)
   Genes: (VPS15 and VPS34) or (VPS15 and VPS34 and VPS30 and VPS38) or (VPS15 and VPS34 and ATG14 and VPS30 and ATG38)
   Note: model.S(1658,1538) curated (PR #222)

30. phosphatidylinositol 3-kinase (1-18:1, 2-16:1), vacuolar membrane
   H+ + ATP + 1-phosphatidyl-1D-myo-inositol (1-18:1, 2-16:1) => ADP + 1-phosphatidyl-1D-myo-inositol 3-phosphate (1-18:1, 2-16:1)  (cytoplasm)
   Genes: (VPS15 and VPS34) or (VPS15 and VPS34 and VPS30 and VPS38) or (VPS15 and VPS34 and ATG14 and VPS30 and ATG38)
   Note: model.S(1658,1539) curated (PR #222)

31. phosphatidylinositol 3-kinase (1-16:0, 2-18:1), vacuolar membrane
   H+ + ATP + 1-phosphatidyl-1D-myo-inositol (1-16:0, 2-18:1) => ADP + 1-phosphatidyl-1D-myo-inositol 3-phosphate (1-16:0, 2-18:1)  (cytoplasm)
   Genes: (VPS15 and VPS34) or (VPS15 and VPS34 and VPS30 and VPS38) or (VPS15 and VPS34 and ATG14 and VPS30 and ATG38)
   Note: model.S(1658,1540) curated (PR #222)

32. phosphatidylinositol 3-kinase (1-16:1, 2-18:1), vacuolar membrane
   H+ + ATP + 1-phosphatidyl-1D-myo-inositol (1-16:1, 2-18:1) => ADP + 1-phosphatidyl-1D-myo-inositol 3-phosphate (1-16:1, 2-18:1)  (cytoplasm)
   Genes: (VPS15 and VPS34) or (VPS15 and VPS34 and VPS30 and VPS38) or (VPS15 and VPS34 and ATG14 and VPS30 and ATG38)
   Note: model.S(1658,1541) curated (PR #222)

33. phosphatidylinositol 3-kinase (1-18:0, 2-18:1), vacuolar membrane
   H+ + ATP + 1-phosphatidyl-1D-myo-inositol (1-18:0, 2-18:1) => ADP + 1-phosphatidyl-1D-myo-inositol 3-phosphate (1-18:0, 2-18:1)  (cytoplasm)
   Genes: (VPS15 and VPS34) or (VPS15 and VPS34 and VPS30 and VPS38) or (VPS15 and VPS34 and ATG14 and VPS30 and ATG38)
   Note: model.S(1658,1542) curated (PR #222)

34. phosphatidylinositol 3-kinase (1-18:1, 2-18:1), vacuolar membrane
   H+ + ATP + 1-phosphatidyl-1D-myo-inositol (1-18:1, 2-18:1) => ADP + 1-phosphatidyl-1D-myo-inositol 3-phosphate (1-18:1, 2-18:1)  (cytoplasm)
   Genes: (VPS15 and VPS34) or (VPS15 and VPS34 and VPS30 and VPS38) or (VPS15 and VPS34 and ATG14 and VPS30 and ATG38)
   Note: model.S(1658,1543) curated (PR #222)

35. PI 4-P 5-kinase (1-16:0, 2-16:1), nucleus
   ATP + H+ + 1-phosphatidyl-1D-myo-inositol 4-phosphate (1-16:0, 2-16:1) => ADP + 1-phosphatidyl-1D-myo-inositol 4,5-bisphosphate (1-16:0, 2-16:1)  (cytoplasm)
   Genes: MSS4
   Note: model.S(607,1544) curated (PR #222)

36. PI 4-P 5-kinase (1-16:1, 2-16:1), nucleus
   ATP + H+ + 1-phosphatidyl-1D-myo-inositol 4-phosphate (1-16:1, 2-16:1) => ADP + 1-phosphatidyl-1D-myo-inositol 4,5-bisphosphate (1-16:1, 2-16:1)  (cytoplasm)
   Genes: MSS4
   Note: model.S(607,1545) curated (PR #222)

37. PI 4-P 5-kinase (1-18:0, 2-16:1), nucleus
   ATP + H+ + 1-phosphatidyl-1D-myo-inositol 4-phosphate (1-18:0, 2-16:1) => ADP + 1-phosphatidyl-1D-myo-inositol 4,5-bisphosphate (1-18:0, 2-16:1)  (cytoplasm)
   Genes: MSS4
   Note: model.S(607,1546) curated (PR #222)

38. PI 4-P 5-kinase (1-18:1, 2-16:1), nucleus
   ATP + H+ + 1-phosphatidyl-1D-myo-inositol 4-phosphate (1-18:1, 2-16:1) => ADP + 1-phosphatidyl-1D-myo-inositol 4,5-bisphosphate (1-18:1, 2-16:1)  (cytoplasm)
   Genes: MSS4
   Note: model.S(607,1547) curated (PR #222)

39. PI 4-P 5-kinase (1-16:0, 2-18:1), nucleus
   ATP + H+ + 1-phosphatidyl-1D-myo-inositol 4-phosphate (1-16:0, 2-18:1) => ADP + 1-phosphatidyl-1D-myo-inositol 4,5-bisphosphate (1-16:0, 2-18:1)  (cytoplasm)
   Genes: MSS4
   Note: model.S(607,1548) curated (PR #222)

40. PI 4-P 5-kinase (1-16:1, 2-18:1), nucleus
   ATP + H+ + 1-phosphatidyl-1D-myo-inositol 4-phosphate (1-16:1, 2-18:1) => ADP + 1-phosphatidyl-1D-myo-inositol 4,5-bisphosphate (1-16:1, 2-18:1)  (cytoplasm)
   Genes: MSS4
   Note: model.S(607,1549) curated (PR #222)

41. PI 4-P 5-kinase (1-18:0, 2-18:1), nucleus
   ATP + H+ + 1-phosphatidyl-1D-myo-inositol 4-phosphate (1-18:0, 2-18:1) => ADP + 1-phosphatidyl-1D-myo-inositol 4,5-bisphosphate (1-18:0, 2-18:1)  (cytoplasm)
   Genes: MSS4
   Note: model.S(607,1550) curated (PR #222)

42. PI 4-P 5-kinase (1-18:1, 2-18:1), nucleus
   ATP + H+ + 1-phosphatidyl-1D-myo-inositol 4-phosphate (1-18:1, 2-18:1) => ADP + 1-phosphatidyl-1D-myo-inositol 4,5-bisphosphate (1-18:1, 2-18:1)  (cytoplasm)
   Genes: MSS4
   Note: model.S(607,1551) curated (PR #222)

43. PI 3-P phosphatase (1-18:0, 2-18:1), ER membrane
   H2O + 1-phosphatidyl-1D-myo-inositol 3-phosphate (1-18:0, 2-18:1) => 2 H+ + phosphate + 1-phosphatidyl-1D-myo-inositol (1-18:0, 2-18:1)  (cytoplasm)
   Genes: SAC1
   Note: model.S(1281,1808) curated (PR #222)

44. PI 4,5-P2 phosphatase (1-16:0, 2-16:1), ER membrane
   H2O + 1-phosphatidyl-1D-myo-inositol 4,5-bisphosphate (1-16:0, 2-16:1) => 2 H+ + phosphate + 1-phosphatidyl-1D-myo-inositol 4-phosphate (1-16:0, 2-16:1)  (cytoplasm)
   Genes: INP54
   Note: model.S(1281,1882) curated (PR #222)

45. PI 4,5-P2 phosphatase (1-16:1, 2-16:1), ER membrane
   H2O + 1-phosphatidyl-1D-myo-inositol 4,5-bisphosphate (1-16:1, 2-16:1) => 2 H+ + phosphate + 1-phosphatidyl-1D-myo-inositol 4-phosphate (1-16:1, 2-16:1)  (cytoplasm)
   Genes: INP54
   Note: model.S(1281,1883) curated (PR #222)

46. PI 4,5-P2 phosphatase (1-18:0, 2-16:1), ER membrane
   H2O + 1-phosphatidyl-1D-myo-inositol 4,5-bisphosphate (1-18:0, 2-16:1) => 2 H+ + phosphate + 1-phosphatidyl-1D-myo-inositol 4-phosphate (1-18:0, 2-16:1)  (cytoplasm)
   Genes: INP54
   Note: model.S(1281,1884) curated (PR #222)

47. PI 4,5-P2 phosphatase (1-18:1, 2-16:1), ER membrane
   H2O + 1-phosphatidyl-1D-myo-inositol 4,5-bisphosphate (1-18:1, 2-16:1) => 2 H+ + phosphate + 1-phosphatidyl-1D-myo-inositol 4-phosphate (1-18:1, 2-16:1)  (cytoplasm)
   Genes: INP54
   Note: model.S(1281,1885) curated (PR #222)

48. PI 4,5-P2 phosphatase (1-16:0, 2-18:1), ER membrane
   H2O + 1-phosphatidyl-1D-myo-inositol 4,5-bisphosphate (1-16:0, 2-18:1) => 2 H+ + phosphate + 1-phosphatidyl-1D-myo-inositol 4-phosphate (1-16:0, 2-18:1)  (cytoplasm)
   Genes: INP54
   Note: model.S(1281,1886) curated (PR #222)

49. PI 4,5-P2 phosphatase (1-16:1, 2-18:1), ER membrane
   H2O + 1-phosphatidyl-1D-myo-inositol 4,5-bisphosphate (1-16:1, 2-18:1) => 2 H+ + phosphate + 1-phosphatidyl-1D-myo-inositol 4-phosphate (1-16:1, 2-18:1)  (cytoplasm)
   Genes: INP54
   Note: model.S(1281,1887) curated (PR #222)

50. PI 4,5-P2 phosphatase (1-18:0, 2-18:1), ER membrane
   H2O + 1-phosphatidyl-1D-myo-inositol 4,5-bisphosphate (1-18:0, 2-18:1) => 2 H+ + phosphate + 1-phosphatidyl-1D-myo-inositol 4-phosphate (1-18:0, 2-18:1)  (cytoplasm)
   Genes: INP54
   Note: model.S(1281,1888) curated (PR #222)

51. PI 4,5-P2 phosphatase (1-18:1, 2-18:1), ER membrane
   H2O + 1-phosphatidyl-1D-myo-inositol 4,5-bisphosphate (1-18:1, 2-18:1) => 2 H+ + phosphate + 1-phosphatidyl-1D-myo-inositol 4-phosphate (1-18:1, 2-18:1)  (cytoplasm)
   Genes: INP54
   Note: model.S(1281,1889) curated (PR #222)

Subsystem: Inositol phosphate metabolism